One subsystem of KBase model GCF_000473245.1, a genome-scale metabolic model of Bacillus infantis NRRL B-14911: 4 reactions and 10 genes.
The model file names no subsystems; reactions are grouped by the subsystem or pathway that their identifiers have in BiGG, VMH, KEGG or MetaCyc, so a group may be only a fragment of its pathway.

- H2O + H+ + 2-Phenylacetamide <=> NH3 + PACT in the cytosol. 2-phenylacetamide amidohydrolase (EC 3.5.1.4), encoded by N288_RS07805 and N288_RS14385.
- NAD + 4 H+ + (3S)-3-Hydroxyadipyl-CoA <=> NADH + 3-Oxoadipyl-CoA in the cytosol. (S)-3-hydroxyacyl-CoA:NAD+ oxidoreductase (EC 1.1.1.157, 1.1.1.35), encoded by N288_RS07290 and N288_RS10530 and N288_RS04745 and N288_RS10795 and N288_RS19700.
- 2-Oxoglutarate + L-Phenylalanine <=> L-Glutamate + Phenylpyruvate in the cytosol. L-Phenylalanine:2-oxoglutarate aminotransferase (EC 2.6.1.1, 2.6.1.5, 2.6.1.57), encoded by N288_RS15770 and N288_RS10765.
- O2 + Phenylpyruvate => CO2 + 2-Hydroxyphenylacetate in the cytosol. Phenylpyruvate:oxygen oxidoreductase (hydroxylating,decarboxylating) (EC 1.13.11.27), encoded by N288_RS10760.

Genes: N288_RS07805, N288_RS14385, N288_RS10760, N288_RS07290, N288_RS10530, N288_RS04745, N288_RS10795, N288_RS19700, N288_RS15770, N288_RS10765

Subsystem: Phenylalanine metabolism